One subsystem of B_wexlerae (DriesClose/Validation-PaRMMoSaHN), a genome-scale metabolic model of an organism or community that the file does not name: 7 reactions and 3 genes.

1. L-Cysteine hydrogen-sulfide-lyase (deaminating; pyruvate-forming), EC 4.4.1.1, 4.2.1.15
   H2O + L-Cysteine -> H+ + Pyruvate + NH3 + H2S  (cytosol)
   Genes: KMAKEL_01360 or KMAKEL_02960 or KMAKEL_12675

2. L-Cystine L-Cysteine-lyase (deaminating), EC 4.4.1.1, 4.2.1.15
   H2O + L-Cystine <-> Pyruvate + NH3 + Thiocysteine  (cytosol)
   Genes: KMAKEL_01360 or KMAKEL_02960 or KMAKEL_12675

3. Cystathionine L-homocysteine-lyase (deaminating), EC 4.4.1.13, 4.4.1.6, 4.4.1.8
   H2O + Cystathionine -> Pyruvate + NH3 + Homocysteine  (cytosol)
   Genes: KMAKEL_02960

4. Selenocystathionine L-homocysteine-lyase (deaminating), EC 4.4.1.13, 4.4.1.6, 4.4.1.8
   H2O + Selenocystathionine -> Pyruvate + NH3 + Selenohomocysteine  (cytosol)
   Genes: KMAKEL_02960

5. S-Alkyl-L-cysteine alkylthiol-lyase (deaminating), EC 4.4.1.13, 4.4.1.6, 4.4.1.8
   H2O + H+ + S-Alkyl-L-cysteine -> Pyruvate + NH3 + Alkyl thiol  (cytosol)
   Genes: KMAKEL_02960

6. RS-CH2-CH(NH3+)COO- thiol-lyase (deaminating), EC 4.4.1.13, 4.4.1.6, 4.4.1.8
   H2O + H+ + S-Aryl-L-cysteine -> Pyruvate + NH3 + RSH  (cytosol)
   Genes: KMAKEL_02960

7. L-cystathionine L-homocysteine-lyase (deaminating; pyruvate-forming), EC 4.4.1.13, 4.4.1.6, 4.4.1.8
   H2O + (2R)-2-azaniumyl-4-{[(2R)-2-azaniumyl-2-carboxylatoethyl]sulfanyl}butanoate -> Pyruvate + NH3 + Homocysteine  (cytosol)
   Genes: KMAKEL_02960

Genes: KMAKEL_01360, KMAKEL_02960, KMAKEL_12675

Subsystem: glucosinolate biosynthesis from tetrahomomethionine